Automatically generated model for Zebrafish-Brain-het - Zebrafish-Brain-het (SimonLammmm/ad-pd-retinoid): Citrate cycle (TCA cycle)
Organism: an organism or community that the file does not name
5 reactions.
The model file names no subsystems; reactions are grouped by the subsystem or pathway that their identifiers have in BiGG, VMH, KEGG or MetaCyc, so a group may be only a fragment of its pathway.

1. citrate hydro-lyase (cis-aconitate-forming) [mitochondria], EC 4.2.1.3
   Citrate <-> H2O + Cis-Aconitate  (mitochondrial matrix)

2. isocitrate hydro-lyase (cis-aconitate-forming) [mitochondria], EC 4.2.1.3
   H2O + Cis-Aconitate <-> Isocitrate  (mitochondrial matrix)

3. succinyl-CoA:enzyme N6-(dihydrolipoyl)lysine S-succinyltransferase [mitochondria], EC 2.3.1.61
   Succinyl-CoA + Dihydrolipoamide-E <-> CoA + S-Succinyldihydrolipoamide-E  (mitochondrial matrix)

4. 2-oxoglutarate dehydrogenase E1 component, putative / oxoglutarate decarboxylase, putative / alpha-ketoglutaric dehydrogenase, putative [mitochondria], EC 1.2.4.2
   2-Oxoglutarate + Thiamine diphosphate -> CO2 + 3-Carboxy-1-hydroxypropyl-ThPP  (mitochondrial matrix)

5. 2-oxoglutarate dehydrogenase E1 component, putative / oxoglutarate decarboxylase, putative / alpha-ketoglutaric dehydrogenase, putative [mitochondria], EC 1.2.4.2
   3-Carboxy-1-hydroxypropyl-ThPP + Lipoamide-E -> Thiamine diphosphate + S-Succinyldihydrolipoamide-E  (mitochondrial matrix)